One subsystem of Core_model_1_0_0_alpha (Subasree514/Flux_Simulations), a genome-scale metabolic model of an organism or community that the file does not name: 5 reactions.

reaction | equation | compartment | EC | gene rule | PMID
ACETOLACTSYN-RXN:Acetolactate synthase | H+ + 2 Pyruvate -> 2-ACETO-LACTATE + CARBON-DIOXIDE | plastid | 2.2.1.6 | - | -
ACETOLACTREDUCTOISOM-RXN:Ketol-acid reductoisomerase | 2-ACETO-LACTATE + H+ + NADPH -> NADP + DIOH_ISOVALERATE | plastid | 1.1.1.86 | - | -
DIHYDROXYISOVALDEHYDRAT-RXN:Dihydroxy-acid dehydratase | DIOH_ISOVALERATE -> 2-KETO-ISOVALERATE + H2O | plastid | 4.2.1.9 | - | -
BRANCHED-CHAINAMINOTRANSFERVAL-RXN:Branched-chain amino acid aminotransferase | L-Valine + 2-KETOGLUTARATE <-> 2-KETO-ISOVALERATE + L-Glutamate | plastid | 2.6.1.42 | - | -
BRANCHED-CHAINAMINOTRANSFERVAL-RXN:Branched-chain amino acid aminotransferase | L-Valine + 2-KETOGLUTARATE <-> 2-KETO-ISOVALERATE + L-Glutamate | mitochondrion | 2.6.1.42 | - | -

Subsystem: L-valine Biosynthesis